One subsystem of akk_GCF_026072915.1 (Zhangjyfree/fast-mic-manuscript), a genome-scale metabolic model of an organism or community that the file does not name: 6 reactions and 5 genes.

1. 5-aminolevulinate hydro-lyase (adding 5-aminolevulinate and cyclizing; porphobilinogen-forming), EC 4.2.1.24
   2 5-Aminolevulinate => 2 H2O + H+ + Porphobilinogen  (cytosol)
   Genes: NZ_AP025943_1_2151

2. porphobilinogen:(4-[2-carboxyethyl]-3-[carboxymethyl]pyrrol-2-yl)methyltransferase (hydrolysing), EC 2.5.1.61
   H2O + 4 Porphobilinogen => 4 NH3 + Hydroxymethylbilane  (cytosol)

3. Hydroxymethylbilane hydro-lyase(cyclizing), EC 4.2.1.75
   Hydroxymethylbilane <=> H2O + UroporphyrinogenIII  (cytosol)
   Genes: NZ_AP025943_1_904

4. (S)-4-Amino-5-oxopentanoate 4,5-aminomutase, EC 5.4.3.8
   5-Aminolevulinate <=> L-Glutamate1-semialdehyde  (cytosol)
   Genes: NZ_AP025943_1_1459

5. L-glutamate-semialdehyde: NADP+ oxidoreductase(L-glutamyl-tRNA(Glu)-forming), EC 1.2.1.70
   H+ + NADPH + L-Glutamyl-tRNA-Glu => NADP + L-Glutamate1-semialdehyde + tRNA-Glu  (cytosol)
   Genes: NZ_AP025943_1_1861

6. L-Glutamate:tRNA(Glu) ligase (AMP-forming), EC 6.1.1.17
   ATP + L-Glutamate + tRNA-Glu => PPi + H+ + AMP + L-Glutamyl-tRNA-Glu  (cytosol)
   Genes: NZ_AP025943_1_2266

Subsystem: tetrapyrrole biosynthesis I (from glutamate)